Organism: Homo sapiens
Category: Metabolic

Summary:
A triglyceride (TG, triacylglycerol, TAG, or triacylglyceride) is an ester derived from glycerol and three fatty acids. Triglycerides are the main constituents of body fat in humans and other animals, as well as vegetable fat. They are also present in the blood to enable the bidirectional transference of adipose fat and blood glucose from the liver, and are a major component of human skin oils. (Wikipedia) De novo biosynthesis of triglycerides is also known as the phosphatidic acid pathway, and it is mainly associated with the liver and adipose tissue. All membrane-localized enzymes are coloured dark green in the image. First, dihydroxyacetone phosphate (or glycerone phosphate) from glycolysis is used by the cytosolic enzyme glycerol-3-phosphate dehydrogenase [NAD(+)] to synthesize sn-glycerol 3-phosphate. Second, the mitochondrial outer membrane enzyme glycerol-3-phosphate acyltransferase esterifies an acyl-group to the sn-1 position of sn-glycerol 3-phosphate to form 1-acyl-sn-glycerol 3-phosphate (lysophosphatidic acid or LPA). The next three steps are localized to the endoplasmic reticulum membrane. The enzyme 1-acyl-sn-glycerol-3-phosphate acyltransferase converts LPA into phosphatidic acid (1,2-diacyl-sn-glycerol 3-phosphate) by esterifying an acyl-group to the sn-2 position of the glycerol backbone. Next, magnesium-dependent phosphatidate phosphatase catalyzes the conversion of phosphatidic acid into diacylglycerol. Last, the enzyme diacylglycerol O-acyltransferase synthesizes triacylglycerol from diacylglycerol and a fatty acyl-CoA.

Reactions and transport:
1. NADH + Dihydroxyacetone phosphate + Hydrogen Ion => NAD + Glycerol 3-phosphate; enzyme: Glycerol-3-phosphate dehydrogenase [NAD(+)], cytoplasmic (GPD1)
2. Eicosanoyl-CoA + Glycerol 3-phosphate => Coenzyme A + LPA(20:0/0:0); enzyme: Glycerol-3-phosphate acyltransferase 1, mitochondrial (GPAM)
3. Tetracosanoyl-CoA + LPA(20:0/0:0) => Coenzyme A + PA(20:0/24:0); enzyme: 1-acyl-sn-glycerol-3-phosphate acyltransferase alpha (AGPAT1)
4. Water + PA(20:0/24:0) => DG(20:0/24:0/0:0) + Phosphate; enzyme: Phosphatidate phosphatase LPIN1 (LPIN1)
5. DG(20:0/24:0/0:0) + Dihomo-gamma-Linolenoyl-CoA => Coenzyme A + TG(20:0/24:0/20:3(8Z,11Z,14Z)); enzyme: Diacylglycerol O-acyltransferase 1 (DGAT1)

Linked pathways:
Glycolysis via Dihydroxyacetone phosphate

Proteins:
Glycerol-3-phosphate acyltransferase 1, mitochondrial (GPAM, Q9HCL2); Glycerol-3-phosphate dehydrogenase [NAD(+)], cytoplasmic (GPD1, P21695); 1-acyl-sn-glycerol-3-phosphate acyltransferase alpha (AGPAT1, Q99943); Diacylglycerol O-acyltransferase 1 (DGAT1, O75907); Phosphatidate phosphatase LPIN1 (LPIN1, Q14693)

Metabolites:
Coenzyme A; DG(20:0/24:0/0:0); Dihomo-gamma-Linolenoyl-CoA; Dihydroxyacetone phosphate; Eicosanoyl-CoA; Glycerol 3-phosphate; Hydrogen Ion; LPA(20:0/0:0); NAD; NADH; PA(20:0/24:0); Phosphate; TG(20:0/24:0/20:3(8Z,11Z,14Z)); Tetracosanoyl-CoA; Water

References:
PMID 18238778, PMID 21873652, PMID 16214399, PMID 8944226, PMID 24549054, PMID 7772607, PMID 14702039, PMID 17974005

Pathway: De Novo Triacylglycerol Biosynthesis TG(20:0/24:0/20:3(8Z,11Z,14Z)) (SMP0033905, PW034807)